One subsystem of GCA_010669225.1 (dienerlab/2026_strain_course), a genome-scale metabolic model of an organism or community that the file does not name: 7 reactions and 9 genes.

1. Glycolate:NAD+ oxidoreductase, EC 1.1.1.29
   NAD + Glycolate → H+ + Glyoxalate + NADH  (cytosol)
   Genes: CP048627_1_1207 or CP048627_1_329 or CP048627_1_453

2. D-Glycerate:NAD+ 2-oxidoreductase, EC 1.1.1.29
   NAD + Glycerate ⇌ H+ + NADH + Hydroxypyruvate  (cytosol)
   Genes: CP048627_1_453

3. ATP:(R)-glycerate 2-phosphotransferase, EC 2.7.1.165
   ATP + Glycerate → H+ + ADP + 2-Phospho-D-glycerate  (cytosol)
   Genes: CP048627_1_191

4. 2-Phospho-D-glycerate 2,3-phosphomutase, EC 5.4.2.12
   2-Phospho-D-glycerate ⇌ 3-Phosphoglycerate  (cytosol)
   Genes: CP048627_1_1181

5. 5,10-Methylenetetrahydrofolate:glycine hydroxymethyltransferase, EC 2.1.2.1
   H2O + Glycine + 5-10-Methylenetetrahydrofolate ⇌ L-Serine + Tetrahydrofolate  (cytosol)
   Genes: CP048627_1_145 or CP048627_1_1896 or CP048627_1_961

6. 5,10-methylenetetrahydromethanopterin:glycine hydroxymethyltransferase, EC 2.1.2.1
   L-Serine + H4MPT → H2O + Glycine + 5,10-Methylenetetrahydromethanopterin  (cytosol)
   Genes: CP048627_1_145 or CP048627_1_1896 or CP048627_1_961 Closed in the default model.

7. glycine synthase, EC 1.4.4.2
   NAD + Glycine + Tetrahydrofolate → CO2 + NH3 + NADH + 5-10-Methylenetetrahydrofolate  (cytosol)
   Genes: CP048627_1_148

Subsystem: photorespiration II